One subsystem of Path2Models BMID000000141395, a genome-scale metabolic model of Methylobacterium extorquens (strain PA1): 37 reactions and 81 genes.
The model assigns no subsystems; reactions are grouped by the KEGG pathway of their KEGG reaction, so a group may be only a fragment of its pathway. Arrows are two-way because the pipeline did not curate directions.

1. Succinate:CoA ligase (ADP-forming), EC 6.2.1.4, 6.2.1.5
   ADP + phosphate + succinyl-CoA(5-) <-> CoA + succinate(2-) + ATP  (intracellular)
   Genes: Mext_1644 or Mext_1645
   KEGG R00405

2. Succinate:(acceptor) oxidoreductase, EC 1.3.5.1, 1.3.99.1
   H(+) + succinate(2-) + FAD <-> H(+) + FADH2 + fumarate(2-)  (intracellular)
   Genes: Mext_3600 or Mext_3601 or Mext_3602 or Mext_3604
   KEGG R00408

3. (S)-malate hydro-lyase (fumarate-forming), EC 4.2.1.2
   H2O + fumarate(2-) <-> (S)-malate  (intracellular)
   Genes: Mext_1449 or Mext_2664 or MetaCyc_GI32_1488_MONOMER or MetaCyc_GI32_2712_MONOMER
   KEGG R01082

4. (S)-malate:NAD+ oxidoreductase, EC 1.1.1.299, 1.1.1.37, 1.1.1.38
   H(+) + NADH(2-) + oxaloacetate <-> NAD(+) + (S)-malate  (intracellular)
   Genes: Mext_1643 or MetaCyc_GI32_2989_MONOMER
   KEGG R00342

5. succinyl-CoA:malate CoA-transferase, EC 2.8.3.-
   succinyl-CoA(5-) + (S)-malate <-> (S)-malyl-CoA + succinate(2-)  (intracellular)
   Genes: Mext_1799 or Mext_1800 or Mext_1644 or Mext_1645
   KEGG R00406

6. (3S)-3-carboxy-3-hydroxypropanoyl-CoA glyoxylate-lyase (acetyl-CoA-forming), EC 4.1.3.24
   acetyl-CoA(4-) + glyoxylate <-> (S)-malyl-CoA  (intracellular)
   Genes: Mext_1802 or Mext_3917 or MetaCyc_GI32_1842_MONOMER
   KEGG R00473

7. (S)-3-Hydroxybutanoyl-CoA:NAD+ oxidoreductase, EC 1.1.1.157, 1.1.1.211, 1.1.1.35
   H(+) + NADH(2-) + acetoacetyl-CoA(4-) <-> (S)-3-hydroxybutanoyl-CoA(4-) + NAD(+)  (intracellular)
   Genes: Mext_3241 or Mext_1544
   KEGG R01975

8. (S)-3-Hydroxybutanoyl-CoA hydro-lyase, EC 4.2.1.-, 4.2.1.116, 4.2.1.17, 4.2.1.55
   H2O + crotonoyl-CoA(4-) <-> (S)-3-hydroxybutanoyl-CoA(4-)  (intracellular)
   Genes: Mext_3241 or Mext_4237 or MetaCyc_GI32_3662_MONOMER or MetaCyc_GI32_4294_MONOMER or MetaCyc_GI32_4496_MONOMER or MetaCyc_GI32_4711_MONOMER
   KEGG R03026

9. 5-methyltetrahydrofolate:NAD+ oxidoreductase, EC 1.5.1.20
   H(+) + NADH(2-) + (6R)-5,10-methylenetetrahydrofolate <-> 5-methyltetrahydrofolate(2-) + NAD(+)  (intracellular)
   Genes: Mext_1600 or MetaCyc_GI32_1639_MONOMER
   KEGG R07168

10. isocitrate hydro-lyase (cis-aconitate-forming), EC 4.2.1.3
   H2O + cis-aconitate(3-) <-> isocitrate(3-)  (intracellular)
   Genes: Mext_2637
   KEGG R01900

11. Isocitrate:NADP+ oxidoreductase (decarboxylating), EC 1.1.1.42
   CO(2) + 2-oxoglutarate + NADPH <-> NADP(+) + isocitrate(3-)  (intracellular)
   Genes: Mext_3141
   KEGG R00267

12. 3-oxopropanoate:NADP+ oxidoreductase (CoA-malonylating), EC 1.2.1.-, 1.2.1.18, 1.2.1.75
   H(+) + malonyl-CoA(5-) + NADPH <-> CoA + 3-oxopropanoate + NADP(+)  (intracellular)
   Genes: Mext_1282
   KEGG R00740

13. 3-hydroxypropionate:NADP+ oxidoreductase, EC 1.1.1.-, 1.1.1.298
   H(+) + 3-oxopropanoate + NADPH <-> NADP(+) + 3-hydroxypropanoate  (intracellular)
   KEGG R09289

14. formate:NADP+ oxidoreductase, EC 1.2.1.2, 1.2.1.43
   formate + NADP(+) <-> CO(2) + NADPH  (intracellular)
   Genes: Mext_0389 or Mext_0390 or Mext_0391 or Mext_4404 or Mext_4406 or Mext_4582 or MetaCyc_GI32_397_MONOMER or MetaCyc_GI32_4466_MONOMER or MetaCyc_GI32_4643_MONOMER
   KEGG R00134

15. phosphate:oxaloacetate carboxy-lyase (adding phosphate;phosphoenolpyruvate-forming), EC 4.1.1.31
   H(+) + oxaloacetate + phosphate <-> CO(2) + H2O + phosphoenolpyruvate  (intracellular)
   Genes: Mext_1801 or Mext_4533 or Mext_1639
   KEGG R00345

16. pyruvate:ferredoxin 2-oxidoreductase (CoA-acetylating), EC 1.2.7.-, 1.2.7.1
   H(+) + CO(2) + reduced ferredoxin + acetyl-CoA(4-) <-> CoA + oxidized ferredoxin + pyruvate  (intracellular)
   Genes: Mext_1648 or Mext_2786 or Mext_2787 or Mext_2789 or Mext_2790 or Mext_4080
   KEGG R01196

17. 2-oxoglutarate:ferredoxin oxidoreductase (decarboxylating), EC 1.2.7.3
   2 H(+) + CO(2) + 2 reduced ferredoxin + succinyl-CoA(5-) <-> CoA + 2 oxidized ferredoxin + 2-oxoglutarate  (intracellular)
   Genes: Mext_1646 or Mext_1647 or Mext_1648 or Mext_2790 or Mext_4080
   KEGG R01197

18. ATP:pyruvate,phosphate phosphotransferase, EC 2.7.9.1
   pyruvate + ATP + phosphate <-> H(+) + diphosphate(3-) + AMP + phosphoenolpyruvate  (intracellular)
   Genes: Mext_2891 or MetaCyc_GI32_2941_MONOMER
   KEGG R00206

19. ATP:pyruvate,water phosphotransferase, EC 2.7.9.2
   H2O + pyruvate + ATP <-> 2 H(+) + AMP + phosphoenolpyruvate + phosphate  (intracellular)
   Genes: Mext_2744
   KEGG R00199

20. Acetate:CoA ligase (AMP-forming), EC 6.2.1.1
   diphosphate(3-) + AMP + acetyl-CoA(4-) <-> CoA + acetate + ATP  (intracellular)
   Genes: Mext_2562 or Mext_4434 or MetaCyc_GI32_2608_MONOMER
   KEGG R00235

21. ATP:acetate phosphotransferase, EC 2.7.2.1, 2.7.2.15
   acetyl phosphate(2-) + ADP <-> acetate + ATP  (intracellular)
   Genes: Mext_0053 or Mext_0563 or MetaCyc_GI32_53_MONOMER or MetaCyc_GI32_567_MONOMER
   KEGG R00315

22. (3S)-citramalyl-CoA pyruvate-lyase (acetyl-CoA-forming), EC 4.1.3.22, 4.1.3.24, 4.1.3.25
   acetyl-CoA(4-) + pyruvate <-> (3S)-citramalyl-CoA(5-)  (intracellular)
   Genes: Mext_1802 or Mext_3917
   KEGG R00237

23. Pyruvate:carbon-dioxide ligase (ADP-forming), EC 6.4.1.1
   pyruvate + ATP + bicarbonate <-> H(+) + oxaloacetate + ADP + phosphate  (intracellular)
   KEGG R00344

24. acetyl-CoA:oxaloacetate C-acetyltransferase [(pro-S)-carboxymethyl-forming, ADP-phosphorylating], EC 2.3.3.8, 4.1.3.6
   CoA + citrate + ATP <-> acetyl-CoA(4-) + oxaloacetate + ADP + phosphate  (intracellular)
   Genes: Mext_4680 or Mext_2147
   KEGG R00352

25. Acetyl-CoA:acetyl-CoA C-acetyltransferase, EC 2.3.1.16, 2.3.1.9
   CoA + acetoacetyl-CoA(4-) <-> 2 acetyl-CoA(4-)  (intracellular)
   Genes: Mext_3244 or Mext_3469
   KEGG R00238

26. Acetyl-CoA:carbon-dioxide ligase (ADP-forming), EC 6.4.1.2
   H(+) + malonyl-CoA(5-) + ADP + phosphate <-> acetyl-CoA(4-) + ATP + bicarbonate  (intracellular)
   Genes: Mext_1095 or Mext_1096 or Mext_4445 or Mext_4731
   KEGG R00742

27. Propanoyl-CoA:carbon-dioxide ligase (ADP-forming), EC 6.4.1.3
   H(+) + (S)-methylmalonyl-CoA(5-) + ADP + phosphate <-> ATP + bicarbonate + propionyl-CoA(4-)  (intracellular)
   Genes: Mext_0282 or Mext_2996
   KEGG R01859

28. L-erythro-3-Methylmalyl-CoA glyoxylate-lyase (propanoyl-CoA-forming), EC 4.1.3.24
   glyoxylate + propionyl-CoA(4-) <-> (2R,3S)-β-methylmalyl-CoA  (intracellular)
   Genes: Mext_1802 or Mext_3917
   KEGG R00934

29. R05076
   H2O + mesaconyl-C1-CoA <-> (2R,3S)-β-methylmalyl-CoA  (intracellular)
   Genes: Mext_3781
   KEGG R05076

30. acetyl-CoA:phosphate acetyltransferase, EC 2.3.1.8
   CoA + acetyl phosphate(2-) <-> acetyl-CoA(4-) + phosphate  (intracellular)
   Genes: MetaCyc_GI32_52_MONOMER
   KEGG R00230

31. 5,10-methylenetetrahydrofolate:NADP+ oxidoreductase, EC 1.5.1.5
   (6R)-5,10-methylenetetrahydrofolate + NADP(+) <-> (6R)-5,10-methenyltetrahydrofolate + NADPH  (intracellular)
   Genes: MetaCyc_GI32_1837_MONOMER
   KEGG R01220

32. 5,10-Methenyltetrahydrofolate 5-hydrolase (decyclizing), EC 3.5.4.9, 6.3.4.3
   H2O + (6R)-5,10-methenyltetrahydrofolate <-> H(+) + 10-formyltetrahydrofolate(2-)  (intracellular)
   Genes: MetaCyc_GI32_420_MONOMER or MetaCyc_GI32_1838_MONOMER
   KEGG R01655

33. Formate:tetrahydrofolate ligase (ADP-forming), EC 3.5.4.9, 6.3.4.3
   ATP + formate + (6S)-5,6,7,8-tetrahydrofolate <-> 10-formyltetrahydrofolate(2-) + ADP + phosphate  (intracellular)
   Genes: Mext_0414 or Mext_2062 or Mext_2566 or MetaCyc_GI32_420_MONOMER
   KEGG R00943

34. citrate hydro-lyase (cis-aconitate-forming), EC 4.2.1.3, 4.2.1.4
   H2O + cis-aconitate(3-) <-> citrate  (intracellular)
   Genes: Mext_2637 or MetaCyc_GI32_2685_MONOMER
   KEGG R01325

35. (R)-Methylmalonyl-CoA CoA-carbonylmutase, EC 5.4.99.2
   succinyl-CoA(5-) <-> (R)-methylmalonyl-CoA(5-)  (intracellular)
   Genes: Mext_2388 or Mext_4794
   KEGG R00833

36. Methylmalonyl-CoA epimerase, EC 5.1.99.1
   (R)-methylmalonyl-CoA(5-) <-> (S)-methylmalonyl-CoA(5-)  (intracellular)
   Genes: Mext_1069
   KEGG R02765

37. 3-Hydroxypropionyl-CoA hydro-lyase, EC 4.2.1.116, 4.2.1.17
   H2O + acryloyl-CoA(4-) <-> 3-hydroxypropanoyl-CoA(4-)  (intracellular)
   Genes: Mext_3241 or Mext_4237
   KEGG R03045

Genes: Mext_2562, Mext_4434, MetaCyc_GI32_2608_MONOMER, Mext_1644, Mext_1645, Mext_1449, Mext_2664, MetaCyc_GI32_1488_MONOMER, MetaCyc_GI32_2712_MONOMER, Mext_2637, MetaCyc_GI32_2685_MONOMER, Mext_1643, MetaCyc_GI32_2989_MONOMER, Mext_3241, Mext_1544, Mext_4237, MetaCyc_GI32_3662_MONOMER, MetaCyc_GI32_4294_MONOMER, MetaCyc_GI32_4496_MONOMER, MetaCyc_GI32_4711_MONOMER, Mext_3244, Mext_3469, Mext_2388, Mext_4794, Mext_1069, Mext_0282, Mext_2996, Mext_0053, Mext_0563, MetaCyc_GI32_53_MONOMER, MetaCyc_GI32_567_MONOMER, Mext_3141, Mext_1801, Mext_4533, Mext_1639, Mext_2891, MetaCyc_GI32_2941_MONOMER, Mext_1095, Mext_1096, Mext_4445, Mext_4731, Mext_1802, Mext_3917, MetaCyc_GI32_1842_MONOMER, Mext_3781, Mext_1282, Mext_3600, Mext_3601, Mext_3602, Mext_3604, Mext_1600, MetaCyc_GI32_1639_MONOMER, Mext_0414, Mext_2062, Mext_2566, MetaCyc_GI32_420_MONOMER, Mext_1648, Mext_2786, Mext_2787, Mext_2789, Mext_2790, Mext_4080, Mext_4680, Mext_2147, Mext_2744, Mext_1646, Mext_1647, Mext_1799, Mext_1800, Mext_0389, Mext_0390, Mext_0391, Mext_4404, Mext_4406, Mext_4582, MetaCyc_GI32_397_MONOMER, MetaCyc_GI32_4466_MONOMER, MetaCyc_GI32_4643_MONOMER, MetaCyc_GI32_1838_MONOMER, MetaCyc_GI32_52_MONOMER, MetaCyc_GI32_1837_MONOMER

Subsystem: Carbon fixation pathways in prokaryotes